One subsystem of filtered-Reactions.tbl (DriesClose/Validation-PaRMMoSaHN), a genome-scale metabolic model of an organism or community that the file does not name: 8 reactions and 5 genes.

- H2O + 2 ATP + L-Glutamine + H2CO3 -> Phosphate + 2 H+ + 2 ADP + L-Glutamate + Carbamoylphosphate in the cytosol. hydrogen-carbonate:L-glutamine amido-ligase (ADP-forming, carbamate-phosphorylating) (EC 6.3.5.5, 2.7.2.9), encoded by EGBHEG_23000 and EGBHEG_23005.
- Carbamoylphosphate + L-Aspartate <-> Phosphate + H+ + N-Carbamoyl-L-aspartate in the cytosol. Carbamoyl-phosphate:L-aspartate carbamoyltransferase (EC 2.1.3.2), encoded by EGBHEG_18490.
- H2O + S-Dihydroorotate <-> H+ + N-Carbamoyl-L-aspartate in the cytosol. (S)-Dihydroorotate amidohydrolase (EC 3.5.2.3), encoded by EGBHEG_18500.
- NH3 + 2 ATP + H2CO3 -> Phosphate + 2 H+ + 2 ADP + Carbamoylphosphate in the cytosol. rxn07456 (EC 6.3.5.5, 2.7.2.9), encoded by EGBHEG_23000 and EGBHEG_23005.
- S-Dihydroorotate + Ubiquinone-8 -> Orotate + Ubiquinol-8 in the cytosol. (S)-dihydroorotate:quinone oxidoreductase (EC 1.3.98.1, 1.3.3.1), no gene assigned.
- S-Dihydroorotate + Menaquinone 8 -> Orotate + Menaquinol 8 in the cytosol. dihydroorotic acid (menaquinone-8) (EC 1.3.98.1, 1.3.3.1), encoded by EGBHEG_18515.
- Fumarate + S-Dihydroorotate -> Succinate + Orotate in the cytosol. Fumarate dependent DHORD (EC 1.3.98.1, 1.3.3.1), encoded by EGBHEG_18515.
- O2 + S-Dihydroorotate -> H2O2 + Orotate in the cytosol. Dihydroorotate dehydrogenase (EC 1.3.98.1, 1.3.3.1), encoded by EGBHEG_18515.

Subsystem: UMP biosynthesis II